Path2Models BMID000000142753: Selenocompound metabolism
Organism: Bdellovibrio exovorus JSS
5 reactions and 4 genes.
The model assigns no subsystems; reactions are grouped by the KEGG pathway of their KEGG reaction, so a group may be only a fragment of its pathway. Arrows are two-way because the pipeline did not curate directions.

reaction | equation | compartment | EC | gene rule | PMID
MNXR15372_i: Hydrogen selenide:NADP+ oxidoreductase | 2 H(+) + 3 H2O + 3 NADP(+) + hydrogen selenide ⇌ 5 H(+) + selenous acid + 3 NADPH | intracellular | 1.8.1.2, 1.8.1.9 | A11Q_2227 | -
MNXR59708_i: Selenomethionine:tRNAMet ligase (AMP-forming) | diphosphate(3-) + AMP + Sem-tRNA(Met) ⇌ L-selenomethionine + ATP + tRNA(Met) | intracellular | 6.1.1.10 | A11Q_1186 or A11Q_1449 | -
MNXR57189_i: L-selenocysteine selenide-lyase (L-alanine-forming) | H(+) + L-alanine zwitterion + an oxidized electron acceptor + hydrogen selenide ⇌ AH2 + L-selenocysteine zwitterion | intracellular | 4.4.1.16 | A11Q_2313 | -
MNXR61123_i: Se-methyl-L-selenocysteine methaneselenol-lyase (deaminating; pyruvate-forming) | H2O + Se-methyl-L-selenocysteine zwitterion ⇌ NH4(+) + pyruvate + methylselenol | intracellular | 4.4.1.16 | A11Q_2313 | -
MNXR61128_i: methaneselenol:NADP+ oxidoreductase | 2 H2O + 2 NADP(+) + methylselenol ⇌ 2 H(+) + Methylselenic acid + 2 NADPH | intracellular | 1.8.1.9 | A11Q_2227 | -

Genes: A11Q_2227, A11Q_1186, A11Q_1449, A11Q_2313